Nitrogen cycle - Mycobacterium tuberculosis EAI5/NITR206
KEGG pathway mtue01310
Organism: Mycobacterium tuberculosis EAI5/NITR206 (Prokaryotes > Bacteria > Actinomycetota > Mycobacterium)
The steps and any description are KEGG's general ones. This genome's genes are matched to them by orthology.
Class: Pathway map

Dissimilatory nitrate reduction, nitrate => ammonia (module M00530, complete in this genome):
1) Nitrate => Nitrite. Nitrite + Acceptor + H2O <=> Nitrate + Reduced acceptor (R00798, EC 1.7.99.-). Catalysed by nitrate reductase / nitrite oxidoreductase, alpha subunit: narZ (J114_06280), J114_09280; nitrate reductase / nitrite oxidoreductase, beta subunit: narY (J114_06285); nitrate reductase gamma subunit: J114_06295. Alternatively: Nitrate + Hydroquinone <=> Nitrite + Quinone + H2O (R09497, EC 1.7.5.1). Catalysed by nitrate reductase / nitrite oxidoreductase, alpha subunit: narZ, J114_09280; nitrate reductase / nitrite oxidoreductase, beta subunit: narY; nitrate reductase gamma subunit: J114_06295.
2) Nitrite => Ammonia. Ammonia + 3 NAD+ + 2 H2O <=> Nitrite + 3 NADH + 3 H+ (R00787, EC 1.7.1.15). Catalysed by nitrite reductase (NADH) large subunit: J114_01375; nitrite reductase (NADH) small subunit: J114_01380.

Modules complete in this genome:
Dissimilatory nitrate reduction, nitrate => ammonia (M00530)
